One subsystem of Path2Models BMID000000140468, a genome-scale metabolic model of Shigella sonnei (strain Ss046): 15 reactions and 26 genes.
The model assigns no subsystems; reactions are grouped by the KEGG pathway of their KEGG reaction, so a group may be only a fragment of its pathway. Arrows are two-way because the pipeline did not curate directions.

reaction | equation | compartment | EC | gene rule | PMID
O3-acetyl-L-serine:hydrogen-sulfide 2-amino-2-carboxyethyltransferase | acetate + L-cysteine zwitterion <-> O-acetyl-L-serine zwitterion + hydrogen sulfide | intracellular | 2.5.1.47, 2.5.1.49, 2.5.1.65, 4.2.99.8 | SSON_2503 or SSON_2510 or MetaCyc_GJJF_2498_MONOMER or MetaCyc_GJJF_2505_MONOMER | -
acetyl-CoA:L-serine O-acetyltransferase | CoA + O-acetyl-L-serine zwitterion <-> acetyl-CoA(4-) + L-serine | intracellular | 2.3.1.30 | SSON_3798 or MetaCyc_GJJF_3793_MONOMER | -
O4-succinyl-L-homoserine:hydrogen sulfide S-(3-amino-3-carboxypropyl)transferase | O-succinyl-L-homoserinate(1-) + hydrogen sulfide <-> homocysteine zwitterion + succinate(2-) | intracellular | 2.5.1.-, 2.5.1.48, 4.2.99.9 | SSON_4113 | -
Taurine, 2-oxoglutarate:O2 oxidoreductase (sulfite-forming) | CO(2) + ammonioacetaldehyde + succinate(2-) + HSO(3)(-) <-> 2-oxoglutarate + taurine + dioxygen | intracellular | 1.14.11.17 | SSON_0346 or MetaCyc_GJJF_345_MONOMER | -
hydrogen-sulfide:NADP+ oxidoreductase | 3 H2O + 3 NADP(+) + hydrogen sulfide <-> 3 H(+) + 3 NADPH + HSO(3)(-) | intracellular | 1.8.1.2, 1.8.2.2 | SSON_2916 or SSON_2917 or MetaCyc_GJJF_2911_MONOMER or MetaCyc_GJJF_2912_MONOMER | -
adenosine 3',5'-bisphosphate,sulfite:oxidized-thioredoxin oxidoreductase (3'-phosphoadenosine-5'-phosphosulfate -forming) | H(+) + thioredoxin disulfide + adenosine 3',5'-bisphosphate + HSO(3)(-) <-> thioredoxin + 3'-phosphoadenosine-5'-phosphosulfate | intracellular | 1.8.4.8 | SSON_2915 or MetaCyc_GJJF_2911_MONOMER or MetaCyc_GJJF_2912_MONOMER or MetaCyc_GJJF_2910_MONOMER | -
ATP:adenylylsulfate 3'-phosphotransferase | H(+) + 3'-phosphoadenosine-5'-phosphosulfate + ADP <-> adenosine 5'-phosphosulfate + ATP | intracellular | 2.7.1.25 | SSON_2898 or SSON_4399 or MetaCyc_GJJF_2893_MONOMER | -
ATP:sulfate adenylyltransferase | H(+) + ATP + sulfate <-> diphosphate(3-) + adenosine 5'-phosphosulfate | intracellular | 2.7.7.4 | SSON_2899 or SSON_2900 or MetaCyc_GJJF_2894_MONOMER or MetaCyc_GJJF_2895_MONOMER | -
3'-Phospho-5'-adenylyl sulfate 3'-phosphohydrolase | H2O + 3'-phosphoadenosine-5'-phosphosulfate <-> adenosine 5'-phosphosulfate + phosphate | intracellular | 3.1.3.7 | SSON_4399 or SSON_2898 | -
ADP:sulfate adenylyltransferase | H(+) + sulfate + ADP <-> adenosine 5'-phosphosulfate + phosphate | intracellular | 2.7.7.5 | SSON_2899 or SSON_2900 | -
Adenylylsulfate sulfohydrolase | H2O + adenosine 5'-phosphosulfate <-> 2 H(+) + AMP + sulfate | intracellular | 3.6.2.1 | SSON_2899 or SSON_2900 | -
Hydrogen-sulfide:ferredoxin oxidoreductase | 8 H(+) + 3 reduced ferredoxin + HSO(3)(-) <-> 3 oxidized ferredoxin + 3 H2O + hydrogen sulfide | intracellular | 1.8.7.1 | SSON_2916 or SSON_2917 or MetaCyc_GJJF_2911_MONOMER or MetaCyc_GJJF_2912_MONOMER | -
hydrogen-sulfide:acceptor oxidoreductase | 3 H2O + hydrogen sulfide + an oxidized electron acceptor <-> 6 H(+) + AH2 + HSO(3)(-) | intracellular | 1.8.99.1 | SSON_2916 or SSON_2917 or MetaCyc_GJJF_2911_MONOMER or MetaCyc_GJJF_2912_MONOMER | -
thiosulfate:cyanide sulfurtranserase | H(+) + hydrogen cyanide + trioxidosulfanidosulfate(1-) <-> H(+) + isothiocyanic acid + HSO(3)(-) | intracellular | 2.8.1.1 | MetaCyc_GJJF_1396_MONOMER or MetaCyc_GJJF_1828_MONOMER or MetaCyc_GJJF_3657_MONOMER | -
Succinyl-CoA:L-homoserine O-succinyltransferase | CoA + O-succinyl-L-homoserinate(1-) <-> L-homoserine zwitterion + succinyl-CoA(5-) | intracellular | 2.3.1.46 | SSON_4185 | -

Subsystem: Sulfur metabolism